One subsystem of AGORA2 Streptococcus anginosus CCUG 39159, a genome-scale metabolic model of Streptococcus anginosus CCUG 39159, version 2.01: 30 reactions and 48 genes.

1. 6-phospho-beta-glucosidase, EC 3.2.1.86
   H2O + Salicin 6-phosphate => 2-(Hydroxymethyl)phenol + D-Glucose 6-phosphate  (cytosol)
   Genes: WP_003038902.1 or WP_003037795.1 or WP_003035556.1 or HMPREF1043_RS08660 or WP_003037208.1 or HMPREF1043_RS09015 or HMPREF1043_RS11335

2. alpha-D-Glucose 6-phosphate ketol-isomerase, EC 5.3.1.9
   D-Glucose 6-phosphate <=> beta-D-glucose 6-phosphate  (cytosol)
   Genes: WP_003036600.1 or HMPREF1043_RS06620

3. beta-D-Glucose 6-phosphate ketol-isomerase, EC 5.3.1.9
   beta-D-glucose 6-phosphate <=> D-Fructose 6-phosphate  (cytosol)
   Genes: HMPREF1043_RS06620 or WP_003036600.1

4. Phosphofructokinase, EC 2.7.1.11
   ATP + D-Fructose 6-phosphate => ADP + D-Fructose 1,6-bisphosphate + H+  (cytosol)
   Genes: 1095729.3.1902_22.peg

5. Fructose-Bisphosphate Aldolase, EC 4.1.2.13
   D-Fructose 1,6-bisphosphate <=> Dihydroxyacetone phosphate + Glyceraldehyde 3-phosphate  (cytosol)
   Genes: 1095729.3.250_5.peg

6. Triose-Phosphate Isomerase, EC 5.3.1.1
   Dihydroxyacetone phosphate <=> Glyceraldehyde 3-phosphate  (cytosol)
   Genes: 1095729.3.1185_45.peg or 1095729.3.2015_45.peg

7. Glyceraldehyde-3-Phosphate Dehydrogenase, EC 1.2.1.12, 1.2.1.59
   Glyceraldehyde 3-phosphate + NAD+ + phosphate <=> 3-Phospho-D-glyceroyl phosphate + H+ + NADH  (cytosol)
   Genes: 1095729.3.1306_11.peg

8. Phosphoglycerate Kinase, EC 2.7.2.3
   3-Phospho-D-glycerate + ATP <=> 3-Phospho-D-glyceroyl phosphate + ADP  (cytosol)
   Genes: 1095729.3.93_30.peg

9. Fructose-Bisphosphatase, EC 3.1.3.11
   D-Fructose 1,6-bisphosphate + H2O => D-Fructose 6-phosphate + phosphate  (cytosol)
   Genes: 1095729.3.677_9.peg

10. Glucose-6-Phosphate Isomerase, EC 5.3.1.9
   D-Glucose 6-phosphate <=> D-Fructose 6-phosphate  (cytosol)
   Genes: 1095729.3.1336_27.peg

11. Phosphoglucomutase, EC 5.4.2.2, 5.4.2.5, 5.4.2.8
   D-Glucose 1-phosphate <=> D-Glucose 6-phosphate  (cytosol)
   Genes: WP_003037946.1 or WP_003033584.1 or HMPREF1043_RS00680

12. Salicin 6 phosphate glucohydrolase, EC 3.2.1.86
   H2O + Salicin 6-phosphate => 2-(Hydroxymethyl)phenol + beta-D-glucose 6-phosphate  (cytosol)
   Genes: (WP_003038902.1 or WP_003035556.1 or WP_003037795.1 or HMPREF1043_RS08660 or WP_003037208.1 or HMPREF1043_RS09015 or HMPREF1043_RS11335) or (HMPREF1043_RS08660 or WP_003037208.1 or WP_003035556.1 or WP_003038902.1 or WP_003037795.1 or HMPREF1043_RS09015 or HMPREF1043_RS11335)

13. Arbutin 6-phosphate glucohydrolase, EC 3.2.1.86
   Arbutin 6-phosphate + H2O => D-Glucose 6-phosphate + Hydroquinone  (cytosol)
   Genes: WP_003037795.1 or WP_003038902.1 or WP_003035556.1 or HMPREF1043_RS08660 or WP_003037208.1 or HMPREF1043_RS09015 or HMPREF1043_RS11335

14. Arbutin 6-phosphate glucohydrolase, EC 3.2.1.86
   Arbutin 6-phosphate + H2O => beta-D-glucose 6-phosphate + Hydroquinone  (cytosol)
   Genes: (HMPREF1043_RS11335 or HMPREF1043_RS09015 or WP_003038902.1 or WP_003035556.1 or WP_003037795.1 or WP_003037208.1 or HMPREF1043_RS08660) or (WP_003035556.1 or WP_003038902.1 or WP_003037795.1 or HMPREF1043_RS08660 or WP_003037208.1 or HMPREF1043_RS11335 or HMPREF1043_RS09015)

15. Acetyl Coenzyme A Synthetase, EC 6.2.1.1
   Acetate + ATP + CoA => Acetyl-CoA + AMP + Diphosphate  (cytosol)

16. pyruvate dehydrogenase (dihydrolipoamide) reversible, EC 2.3.1.12
   S-Acetyldihydrolipoamide + CoA <=> Acetyl-CoA + dihydrolipoamide  (cytosol)
   Genes: HMPREF1043_RS02650

17. pyruvate dehydrogenase (dihydrolipoamide dehydrogenase), EC 1.8.1.4
   dihydrolipoamide + NAD+ => H+ + lipoamide + NADH  (cytosol)
   Genes: HMPREF1043_RS02645 or HMPREF1043_RS06775

18. alcohol dehydrogenase (ethanol), EC 1.1.1.1, 1.1.1.71
   Ethanol + NAD+ <=> Acetaldehyde + H+ + NADH  (cytosol)
   Genes: (HMPREF1043_RS06680 or HMPREF1043_RS07640 or HMPREF1043_RS01085) or (HMPREF1043_RS07640 or HMPREF1043_RS06680 or HMPREF1043_RS01085)

19. 6-phospho-beta-glucosidase, EC 3.2.1.86
   6-Phospho-beta-D-glucosyl-(1,4)-D-glucose + H2O => D-Glucose 6-phosphate + D-glucose  (cytosol)
   Genes: (HMPREF1043_RS11335 or HMPREF1043_RS09015 or HMPREF1043_RS08660 or WP_003037208.1 or WP_003035556.1 or WP_003038902.1 or WP_003037795.1) or (WP_003035556.1 or WP_003038902.1 or WP_003037795.1 or HMPREF1043_RS08660 or WP_003037208.1 or HMPREF1043_RS09015 or HMPREF1043_RS11335)

20. aldose 1-epimerase (glucose), reversible, EC 5.1.3.3
   beta D-glucose <=> D-glucose  (cytosol)
   Genes: WP_003036340.1 or HMPREF1043_RS07680

21. Hexokinase (D-Glucose:ATP), EC 2.7.1.1, 2.7.1.2
   ATP + D-glucose => ADP + D-Glucose 6-phosphate + H+  (cytosol)
   Genes: HMPREF1043_RS07070 or WP_003036699.1

22. Enolase, EC 4.2.1.11
   D-Glycerate 2-phosphate <=> H2O + Phosphoenolpyruvate  (cytosol)
   Genes: 1095729.3.1392_3.peg

23. Pyruvate Kinase, EC 2.7.1.40
   ADP + H+ + Phosphoenolpyruvate => ATP + Pyruvate  (cytosol)
   Genes: 1095729.3.1903_36.peg

24. L-Lactate Dehydrogenase, EC 1.1.1.27
   L-lactate + NAD+ <=> H+ + NADH + Pyruvate  (cytosol)
   Genes: (WP_003024429.1 or HMPREF1043_RS05975 or HMPREF1043_RS06790) or (HMPREF1043_RS06790 or HMPREF1043_RS05975 or WP_003024429.1)

25. Pyruvate,phosphate dikinase., EC 2.7.9.1
   ATP + phosphate + Pyruvate => AMP + H+ + Phosphoenolpyruvate + Diphosphate  (cytosol)
   Genes: HMPREF1043_RS03455 or WP_003034924.1

26. fructose-1-phosphate kinase, EC 2.7.1.56
   ATP + D-Fructose 1-phosphate => ADP + D-Fructose 1,6-bisphosphate + H+  (cytosol)
   Genes: (HMPREF1043_RS05480 and (HMPREF1043_RS09285 or WP_003037845.1)) or (HMPREF1043_RS07185 or WP_003036724.1)

27. glucose-1-phosphate adenylyltransferase, EC 2.7.7.27
   ATP + D-Glucose 1-phosphate + H+ => ADP alpha-D-glucoside(2-) + Diphosphate  (cytosol)
   Genes: (HMPREF1043_RS08390 or EL079_RS04410 [WP_003025294.1]) and HMPREF1043_RS08385

28. ATPD-glucose 6-phosphotransferase, EC 2.7.1.1
   ATP + beta D-glucose => ADP + beta-D-glucose 6-phosphate + H+  (cytosol)
   Genes: WP_003036699.1 or HMPREF1043_RS07070

29. Phosphofructokinase, EC 2.7.1.11
   ATP + D-Tagatose 6-phosphate => ADP + H+ + D-Tagatose 1,6-biphosphate  (cytosol)
   Genes: (HMPREF1043_RS05480 and (WP_003037845.1 or HMPREF1043_RS09285)) or HMPREF1043_RS09455 or HMPREF1043_RS08865 or (HMPREF1043_RS07185 or WP_003036724.1)

30. Phosphoglycerate Mutase, EC 5.4.2.1, 5.4.2.11, 5.4.2.12
   D-Glycerate 2-phosphate <=> 3-Phospho-D-glycerate  (cytosol)
   Genes: 1095729.3.1082_33.peg

Genes: WP_003038902.1, WP_003037795.1, WP_003035556.1, HMPREF1043_RS08660, WP_003037208.1, HMPREF1043_RS09015, HMPREF1043_RS11335, HMPREF1043_RS06680, HMPREF1043_RS07640, HMPREF1043_RS01085, 1095729.3.1392_3.peg, 1095729.3.250_5.peg, 1095729.3.677_9.peg, HMPREF1043_RS05480, HMPREF1043_RS09285, WP_003037845.1, HMPREF1043_RS07185, WP_003036724.1, WP_003036600.1, HMPREF1043_RS06620, WP_003036340.1, HMPREF1043_RS07680, 1095729.3.1306_11.peg, HMPREF1043_RS08390, EL079_RS04410, HMPREF1043_RS08385, HMPREF1043_RS07070, WP_003036699.1, WP_003024429.1, HMPREF1043_RS05975, HMPREF1043_RS06790, HMPREF1043_RS02650, HMPREF1043_RS02645, HMPREF1043_RS06775, 1095729.3.1902_22.peg, HMPREF1043_RS09455, HMPREF1043_RS08865, 1095729.3.1336_27.peg, 1095729.3.93_30.peg, 1095729.3.1082_33.peg, WP_003037946.1, WP_003033584.1, HMPREF1043_RS00680, HMPREF1043_RS03455, WP_003034924.1, 1095729.3.1903_36.peg, 1095729.3.1185_45.peg, 1095729.3.2015_45.peg

Subsystem: Glycolysis/gluconeogenesis